ethylene biosynthesis III (microbes) in an organism or community that the file does not name
Subsystem of Oscillatoria-nigro-viridis (paromita98/RECONSTRUCTION-OF-GENOME-SCALE-METABOLIC-MODEL), a genome-scale metabolic model of an organism or community that the file does not name. It holds 3 reactions and 1 gene.

1. Fe2+:NAD+ oxidoreductase (rxn00068_c0), EC 1.16.1.7
   NADH + 2 fe3 -> H+ + NAD + 2 Fe2+  (cytosol)

2. Superoxide:superoxide oxidoreductase (rxn00206_c0), EC 1.15.1.1
   2 H+ + 2 O2- -> H2O2 + O2  (cytosol)
   Genes: NC_019729_1_731513_730914

3. L-methionine:2-oxo-acid aminotransferase (rxn14382_c0), EC 2.6.1.88
   L-Methionine + 2-Oxo acid <-> H+ + 4-methylthio 2-oxobutyrate + L-Amino acid  (cytosol)